# Cardiolipin synthase (CMP-forming) (CRD1, UniProt Q07560) (part 28 of 75)

Organism: Saccharomyces cerevisiae S288C

## Reactions catalysed
PG(14:0/16:1(11Z)) + CDP-DG(18:0/20:1(11Z)) => Cytidine monophosphate + Hydrogen Ion + CL(14:0/16:1(11Z)/18:0/20:1(11Z))
PG(14:0/16:1(11Z)) + CDP-DG(18:0/20:1(13Z)) => Cytidine monophosphate + Hydrogen Ion + CL(14:0/16:1(11Z)/18:0/20:1(13Z))
PG(14:0/16:1(11Z)) + CDP-DG(18:0/22:0) => Cytidine monophosphate + Hydrogen Ion + CL(14:0/16:1(11Z)/18:0/22:0)
PG(14:0/16:1(11Z)) + CDP-DG(16:0/16:0) => Cytidine monophosphate + Hydrogen Ion + CL(14:0/16:1(11Z)/18:0/22:1(11Z))
PG(14:0/16:1(11Z)) + CDP-DG(18:0/22:1(9Z)) => Cytidine monophosphate + Hydrogen Ion + CL(14:0/16:1(11Z)/18:0/22:1(9Z))
PG(14:0/16:1(11Z)) + CDP-DG(18:0/24:0) => Cytidine monophosphate + Hydrogen Ion + CL(14:0/16:1(11Z)/18:0/24:0)
PG(14:0/16:1(11Z)) + CDP-DG(18:0/24:1(11Z)) => Cytidine monophosphate + Hydrogen Ion + CL(14:0/16:1(11Z)/18:0/24:1(11Z))
PG(14:0/16:1(11Z)) + CDP-DG(18:0/24:1(9Z)) => Cytidine monophosphate + Hydrogen Ion + CL(14:0/16:1(11Z)/18:0/24:1(9Z))
PG(14:0/16:1(11Z)) + CDP-DG(18:1(11Z)/18:1(11Z)) => Cytidine monophosphate + Hydrogen Ion + CL(14:0/16:1(11Z)/18:1(11Z)/18:1(11Z))
PG(14:0/16:1(11Z)) + CDP-DG(18:1(11Z)/18:1(9Z)) => Cytidine monophosphate + Hydrogen Ion + CL(14:0/16:1(11Z)/18:1(11Z)/18:1(9Z))
PG(14:0/16:1(11Z)) + CDP-DG(18:1(11Z)/20:0) => Cytidine monophosphate + Hydrogen Ion + CL(14:0/16:1(11Z)/18:1(11Z)/20:0)
PG(14:0/16:1(11Z)) + CDP-DG(18:1(11Z)/20:1(11Z)) => Cytidine monophosphate + Hydrogen Ion + CL(14:0/16:1(11Z)/18:1(11Z)/20:1(11Z))
PG(14:0/16:1(11Z)) + CDP-DG(18:1(11Z)/20:1(13Z)) => Cytidine monophosphate + Hydrogen Ion + CL(14:0/16:1(11Z)/18:1(11Z)/20:1(13Z))
PG(14:0/16:1(11Z)) + CDP-DG(18:1(11Z)/22:0) => Cytidine monophosphate + Hydrogen Ion + CL(14:0/16:1(11Z)/18:1(11Z)/22:0)
PG(14:0/16:1(11Z)) + CDP-DG(16:0/16:0) => Cytidine monophosphate + Hydrogen Ion + CL(14:0/16:1(11Z)/18:1(11Z)/22:1(11Z))
PG(14:0/16:1(11Z)) + CDP-DG(18:1(11Z)/22:1(9Z)) => Cytidine monophosphate + Hydrogen Ion + CL(14:0/16:1(11Z)/18:1(11Z)/22:1(9Z))
PG(14:0/16:1(11Z)) + CDP-DG(18:1(11Z)/24:0) => Cytidine monophosphate + Hydrogen Ion + CL(14:0/16:1(11Z)/18:1(11Z)/24:0)
PG(14:0/16:1(11Z)) + CDP-DG(18:1(11Z)/24:1(11Z)) => Cytidine monophosphate + Hydrogen Ion + CL(14:0/16:1(11Z)/18:1(11Z)/24:1(11Z))
PG(14:0/16:1(11Z)) + CDP-DG(18:1(11Z)/24:1(9Z)) => Cytidine monophosphate + Hydrogen Ion + CL(14:0/16:1(11Z)/18:1(11Z)/24:1(9Z))
PG(14:0/16:1(11Z)) + CDP-DG(18:1(9Z)/18:1(11Z)) => Cytidine monophosphate + Hydrogen Ion + CL(14:0/16:1(11Z)/18:1(9Z)/18:1(11Z))
PG(14:0/16:1(11Z)) + CDP-DG(18:1(9Z)/18:1(9Z)) => Cytidine monophosphate + Hydrogen Ion + CL(14:0/16:1(11Z)/18:1(9Z)/18:1(9Z))
PG(14:0/16:1(11Z)) + CDP-DG(18:1(9Z)/20:0) => Cytidine monophosphate + Hydrogen Ion + CL(14:0/16:1(11Z)/18:1(9Z)/20:0)
PG(14:0/16:1(11Z)) + CDP-DG(18:1(9Z)/20:1(11Z)) => Cytidine monophosphate + Hydrogen Ion + CL(14:0/16:1(11Z)/18:1(9Z)/20:1(11Z))
PG(14:0/16:1(11Z)) + CDP-DG(18:1(9Z)/20:1(13Z)) => Cytidine monophosphate + Hydrogen Ion + CL(14:0/16:1(11Z)/18:1(9Z)/20:1(13Z))
PG(14:0/16:1(11Z)) + CDP-DG(18:1(9Z)/22:0) => Cytidine monophosphate + Hydrogen Ion + CL(14:0/16:1(11Z)/18:1(9Z)/22:0)
PG(14:0/16:1(11Z)) + CDP-DG(16:0/16:0) => Cytidine monophosphate + Hydrogen Ion + CL(14:0/16:1(11Z)/18:1(9Z)/22:1(11Z))
PG(14:0/16:1(11Z)) + CDP-DG(18:1(9Z)/22:1(9Z)) => Cytidine monophosphate + Hydrogen Ion + CL(14:0/16:1(11Z)/18:1(9Z)/22:1(9Z))
PG(14:0/16:1(11Z)) + CDP-DG(18:1(9Z)/24:0) => Cytidine monophosphate + Hydrogen Ion + CL(14:0/16:1(11Z)/18:1(9Z)/24:0)
PG(14:0/16:1(11Z)) + CDP-DG(18:1(9Z)/24:1(11Z)) => Cytidine monophosphate + Hydrogen Ion + CL(14:0/16:1(11Z)/18:1(9Z)/24:1(11Z))
PG(14:0/16:1(11Z)) + CDP-DG(18:1(9Z)/24:1(9Z)) => Cytidine monophosphate + Hydrogen Ion + CL(14:0/16:1(11Z)/18:1(9Z)/24:1(9Z))
PG(14:0/16:1(11Z)) + CDP-DG(20:0/20:0) => Cytidine monophosphate + Hydrogen Ion + CL(14:0/16:1(11Z)/20:0/20:0)
PG(14:0/16:1(11Z)) + CDP-DG(20:0/20:1(11Z)) => Cytidine monophosphate + Hydrogen Ion + CL(14:0/16:1(11Z)/20:0/20:1(11Z))
PG(14:0/16:1(11Z)) + CDP-DG(20:0/20:1(13Z)) => Cytidine monophosphate + Hydrogen Ion + CL(14:0/16:1(11Z)/20:0/20:1(13Z))
PG(14:0/16:1(11Z)) + CDP-DG(20:0/22:0) => Cytidine monophosphate + Hydrogen Ion + CL(14:0/16:1(11Z)/20:0/22:0)
PG(14:0/16:1(11Z)) + CDP-DG(16:0/16:0) => Cytidine monophosphate + Hydrogen Ion + CL(14:0/16:1(11Z)/20:0/22:1(11Z))
PG(14:0/16:1(11Z)) + CDP-DG(20:0/22:1(9Z)) => Cytidine monophosphate + Hydrogen Ion + CL(14:0/16:1(11Z)/20:0/22:1(9Z))
PG(14:0/16:1(11Z)) + CDP-DG(20:1(11Z)/20:1(11Z)) => Cytidine monophosphate + Hydrogen Ion + CL(14:0/16:1(11Z)/20:1(11Z)/20:1(11Z))
PG(14:0/16:1(11Z)) + CDP-DG(20:1(11Z)/20:1(13Z)) => Cytidine monophosphate + Hydrogen Ion + CL(14:0/16:1(11Z)/20:1(11Z)/20:1(13Z))
PG(14:0/16:1(11Z)) + CDP-DG(20:1(11Z)/22:0) => Cytidine monophosphate + Hydrogen Ion + CL(14:0/16:1(11Z)/20:1(11Z)/22:0)
PG(14:0/16:1(11Z)) + CDP-DG(16:0/16:0) => Cytidine monophosphate + Hydrogen Ion + CL(14:0/16:1(11Z)/20:1(11Z)/22:1(11Z))
PG(14:0/16:1(11Z)) + CDP-DG(20:1(11Z)/22:1(9Z)) => Cytidine monophosphate + Hydrogen Ion + CL(14:0/16:1(11Z)/20:1(11Z)/22:1(9Z))
PG(14:0/16:1(11Z)) + CDP-DG(20:1(13Z)/20:1(11Z)) => Cytidine monophosphate + Hydrogen Ion + CL(14:0/16:1(11Z)/20:1(13Z)/20:1(11Z))
PG(14:0/16:1(11Z)) + CDP-DG(20:1(13Z)/20:1(13Z)) => Cytidine monophosphate + Hydrogen Ion + CL(14:0/16:1(11Z)/20:1(13Z)/20:1(13Z))
PG(14:0/16:1(11Z)) + CDP-DG(20:1(13Z)/22:0) => Cytidine monophosphate + Hydrogen Ion + CL(14:0/16:1(11Z)/20:1(13Z)/22:0)
PG(14:0/16:1(11Z)) + CDP-DG(16:0/16:0) => Cytidine monophosphate + Hydrogen Ion + CL(14:0/16:1(11Z)/20:1(13Z)/22:1(11Z))
PG(14:0/16:1(11Z)) + CDP-DG(20:1(13Z)/22:1(9Z)) => Cytidine monophosphate + Hydrogen Ion + CL(14:0/16:1(11Z)/20:1(13Z)/22:1(9Z))
PG(14:0/16:1(9Z)) + CDP-DG(14:0/16:1(11Z)) => Cytidine monophosphate + Hydrogen Ion + CL(14:0/16:1(9Z)/14:0/16:1(11Z))
PG(14:0/16:1(9Z)) + CDP-DG(14:0/16:1(9Z)) => Cytidine monophosphate + Hydrogen Ion + CL(14:0/16:1(9Z)/14:0/16:1(9Z))
PG(14:0/16:1(9Z)) + CDP-DG(16:1(11Z)/16:1(11Z)) => Cytidine monophosphate + Hydrogen Ion + CL(14:0/16:1(9Z)/16:1(11Z)/16:1(11Z))
PG(14:0/16:1(9Z)) + CDP-DG(16:1(11Z)/16:1(9Z)) => Cytidine monophosphate + Hydrogen Ion + CL(14:0/16:1(9Z)/16:1(11Z)/16:1(9Z))
PG(14:0/16:1(9Z)) + CDP-DG(16:1(11Z)/18:0) => Cytidine monophosphate + Hydrogen Ion + CL(14:0/16:1(9Z)/16:1(11Z)/18:0)
PG(14:0/16:1(9Z)) + CDP-DG(16:1(11Z)/18:1(11Z)) => Cytidine monophosphate + Hydrogen Ion + CL(14:0/16:1(9Z)/16:1(11Z)/18:1(11Z))
PG(14:0/16:1(9Z)) + CDP-DG(16:1(11Z)/18:1(9Z)) => Cytidine monophosphate + Hydrogen Ion + CL(14:0/16:1(9Z)/16:1(11Z)/18:1(9Z))
PG(14:0/16:1(9Z)) + CDP-DG(16:1(11Z)/20:0) => Cytidine monophosphate + Hydrogen Ion + CL(14:0/16:1(9Z)/16:1(11Z)/20:0)
PG(14:0/16:1(9Z)) + CDP-DG(16:1(11Z)/20:1(11Z)) => Cytidine monophosphate + Hydrogen Ion + CL(14:0/16:1(9Z)/16:1(11Z)/20:1(11Z))
PG(14:0/16:1(9Z)) + CDP-DG(16:1(11Z)/20:1(13Z)) => Cytidine monophosphate + Hydrogen Ion + CL(14:0/16:1(9Z)/16:1(11Z)/20:1(13Z))
PG(14:0/16:1(9Z)) + CDP-DG(16:1(11Z)/22:0) => Cytidine monophosphate + Hydrogen Ion + CL(14:0/16:1(9Z)/16:1(11Z)/22:0)
PG(14:0/16:1(9Z)) + CDP-DG(16:0/16:0) => Cytidine monophosphate + Hydrogen Ion + CL(14:0/16:1(9Z)/16:1(11Z)/22:1(11Z))
PG(14:0/16:1(9Z)) + CDP-DG(16:1(11Z)/22:1(9Z)) => Cytidine monophosphate + Hydrogen Ion + CL(14:0/16:1(9Z)/16:1(11Z)/22:1(9Z))
PG(14:0/16:1(9Z)) + CDP-DG(16:1(11Z)/24:0) => Cytidine monophosphate + Hydrogen Ion + CL(14:0/16:1(9Z)/16:1(11Z)/24:0)
PG(14:0/16:1(9Z)) + CDP-DG(16:1(11Z)/24:1(11Z)) => Cytidine monophosphate + Hydrogen Ion + CL(14:0/16:1(9Z)/16:1(11Z)/24:1(11Z))
PG(14:0/16:1(9Z)) + CDP-DG(16:1(11Z)/24:1(9Z)) => Cytidine monophosphate + Hydrogen Ion + CL(14:0/16:1(9Z)/16:1(11Z)/24:1(9Z))
PG(14:0/16:1(9Z)) + CDP-DG(16:1(11Z)/26:0) => Cytidine monophosphate + Hydrogen Ion + CL(14:0/16:1(9Z)/16:1(11Z)/26:0)
PG(14:0/16:1(9Z)) + CDP-DG(16:1(11Z)/26:1(11Z)) => Cytidine monophosphate + Hydrogen Ion + CL(14:0/16:1(9Z)/16:1(11Z)/26:1(11Z))
PG(14:0/16:1(9Z)) + CDP-DG(16:1(11Z)/26:1(9Z)) => Cytidine monophosphate + Hydrogen Ion + CL(14:0/16:1(9Z)/16:1(11Z)/26:1(9Z))
PG(14:0/16:1(9Z)) + CDP-DG(16:1(9Z)/16:1(11Z)) => Cytidine monophosphate + Hydrogen Ion + CL(14:0/16:1(9Z)/16:1(9Z)/16:1(11Z))
PG(14:0/16:1(9Z)) + CDP-DG(16:1(9Z)/16:1(9Z)) => Cytidine monophosphate + Hydrogen Ion + CL(14:0/16:1(9Z)/16:1(9Z)/16:1(9Z))
PG(14:0/16:1(9Z)) + CDP-DG(16:1(9Z)/18:0) => Cytidine monophosphate + Hydrogen Ion + CL(14:0/16:1(9Z)/16:1(9Z)/18:0)
PG(14:0/16:1(9Z)) + CDP-DG(16:1(9Z)/18:1(11Z)) => Cytidine monophosphate + Hydrogen Ion + CL(14:0/16:1(9Z)/16:1(9Z)/18:1(11Z))
PG(14:0/16:1(9Z)) + CDP-DG(16:1(9Z)/18:1(9Z)) => Cytidine monophosphate + Hydrogen Ion + CL(14:0/16:1(9Z)/16:1(9Z)/18:1(9Z))
PG(14:0/16:1(9Z)) + CDP-DG(16:1(9Z)/20:0) => Cytidine monophosphate + Hydrogen Ion + CL(14:0/16:1(9Z)/16:1(9Z)/20:0)
PG(14:0/16:1(9Z)) + CDP-DG(16:1(9Z)/20:1(11Z)) => Cytidine monophosphate + Hydrogen Ion + CL(14:0/16:1(9Z)/16:1(9Z)/20:1(11Z))
PG(14:0/16:1(9Z)) + CDP-DG(16:1(9Z)/20:1(13Z)) => Cytidine monophosphate + Hydrogen Ion + CL(14:0/16:1(9Z)/16:1(9Z)/20:1(13Z))
PG(14:0/16:1(9Z)) + CDP-DG(16:1(9Z)/22:0) => Cytidine monophosphate + Hydrogen Ion + CL(14:0/16:1(9Z)/16:1(9Z)/22:0)
PG(14:0/16:1(9Z)) + CDP-DG(16:0/16:0) => Cytidine monophosphate + Hydrogen Ion + CL(14:0/16:1(9Z)/16:1(9Z)/22:1(11Z))
PG(14:0/16:1(9Z)) + CDP-DG(16:1(9Z)/22:1(9Z)) => Cytidine monophosphate + Hydrogen Ion + CL(14:0/16:1(9Z)/16:1(9Z)/22:1(9Z))
PG(14:0/16:1(9Z)) + CDP-DG(16:1(9Z)/24:0) => Cytidine monophosphate + Hydrogen Ion + CL(14:0/16:1(9Z)/16:1(9Z)/24:0)
PG(14:0/16:1(9Z)) + CDP-DG(16:1(9Z)/24:1(11Z)) => Cytidine monophosphate + Hydrogen Ion + CL(14:0/16:1(9Z)/16:1(9Z)/24:1(11Z))
PG(14:0/16:1(9Z)) + CDP-DG(16:1(9Z)/24:1(9Z)) => Cytidine monophosphate + Hydrogen Ion + CL(14:0/16:1(9Z)/16:1(9Z)/24:1(9Z))
PG(14:0/16:1(9Z)) + CDP-DG(16:1(9Z)/26:0) => Cytidine monophosphate + Hydrogen Ion + CL(14:0/16:1(9Z)/16:1(9Z)/26:0)
PG(14:0/16:1(9Z)) + CDP-DG(16:1(9Z)/26:1(11Z)) => Cytidine monophosphate + Hydrogen Ion + CL(14:0/16:1(9Z)/16:1(9Z)/26:1(11Z))
PG(14:0/16:1(9Z)) + CDP-DG(16:1(9Z)/26:1(9Z)) => Cytidine monophosphate + Hydrogen Ion + CL(14:0/16:1(9Z)/16:1(9Z)/26:1(9Z))
PG(14:0/16:1(9Z)) + CDP-DG(18:0/18:0) => Cytidine monophosphate + Hydrogen Ion + CL(14:0/16:1(9Z)/18:0/18:0)
PG(14:0/16:1(9Z)) + CDP-DG(18:0/18:1(11Z)) => Cytidine monophosphate + Hydrogen Ion + CL(14:0/16:1(9Z)/18:0/18:1(11Z))
PG(14:0/16:1(9Z)) + CDP-DG(18:0/18:1(9Z)) => Cytidine monophosphate + Hydrogen Ion + CL(14:0/16:1(9Z)/18:0/18:1(9Z))
PG(14:0/16:1(9Z)) + CDP-DG(18:0/20:0) => Cytidine monophosphate + Hydrogen Ion + CL(14:0/16:1(9Z)/18:0/20:0)
PG(14:0/16:1(9Z)) + CDP-DG(18:0/20:1(11Z)) => Cytidine monophosphate + Hydrogen Ion + CL(14:0/16:1(9Z)/18:0/20:1(11Z))
PG(14:0/16:1(9Z)) + CDP-DG(18:0/20:1(13Z)) => Cytidine monophosphate + Hydrogen Ion + CL(14:0/16:1(9Z)/18:0/20:1(13Z))
PG(14:0/16:1(9Z)) + CDP-DG(18:0/22:0) => Cytidine monophosphate + Hydrogen Ion + CL(14:0/16:1(9Z)/18:0/22:0)
PG(14:0/16:1(9Z)) + CDP-DG(16:0/16:0) => Cytidine monophosphate + Hydrogen Ion + CL(14:0/16:1(9Z)/18:0/22:1(11Z))
PG(14:0/16:1(9Z)) + CDP-DG(18:0/22:1(9Z)) => Cytidine monophosphate + Hydrogen Ion + CL(14:0/16:1(9Z)/18:0/22:1(9Z))
PG(14:0/16:1(9Z)) + CDP-DG(18:0/24:0) => Cytidine monophosphate + Hydrogen Ion + CL(14:0/16:1(9Z)/18:0/24:0)
PG(14:0/16:1(9Z)) + CDP-DG(18:0/24:1(11Z)) => Cytidine monophosphate + Hydrogen Ion + CL(14:0/16:1(9Z)/18:0/24:1(11Z))
PG(14:0/16:1(9Z)) + CDP-DG(18:0/24:1(9Z)) => Cytidine monophosphate + Hydrogen Ion + CL(14:0/16:1(9Z)/18:0/24:1(9Z))
PG(14:0/16:1(9Z)) + CDP-DG(18:1(11Z)/18:1(11Z)) => Cytidine monophosphate + Hydrogen Ion + CL(14:0/16:1(9Z)/18:1(11Z)/18:1(11Z))
PG(14:0/16:1(9Z)) + CDP-DG(18:1(11Z)/18:1(9Z)) => Cytidine monophosphate + Hydrogen Ion + CL(14:0/16:1(9Z)/18:1(11Z)/18:1(9Z))
PG(14:0/16:1(9Z)) + CDP-DG(18:1(11Z)/20:0) => Cytidine monophosphate + Hydrogen Ion + CL(14:0/16:1(9Z)/18:1(11Z)/20:0)
PG(14:0/16:1(9Z)) + CDP-DG(18:1(11Z)/20:1(11Z)) => Cytidine monophosphate + Hydrogen Ion + CL(14:0/16:1(9Z)/18:1(11Z)/20:1(11Z))
PG(14:0/16:1(9Z)) + CDP-DG(18:1(11Z)/20:1(13Z)) => Cytidine monophosphate + Hydrogen Ion + CL(14:0/16:1(9Z)/18:1(11Z)/20:1(13Z))
PG(14:0/16:1(9Z)) + CDP-DG(18:1(11Z)/22:0) => Cytidine monophosphate + Hydrogen Ion + CL(14:0/16:1(9Z)/18:1(11Z)/22:0)
PG(14:0/16:1(9Z)) + CDP-DG(16:0/16:0) => Cytidine monophosphate + Hydrogen Ion + CL(14:0/16:1(9Z)/18:1(11Z)/22:1(11Z))
PG(14:0/16:1(9Z)) + CDP-DG(18:1(11Z)/22:1(9Z)) => Cytidine monophosphate + Hydrogen Ion + CL(14:0/16:1(9Z)/18:1(11Z)/22:1(9Z))
PG(14:0/16:1(9Z)) + CDP-DG(18:1(11Z)/24:0) => Cytidine monophosphate + Hydrogen Ion + CL(14:0/16:1(9Z)/18:1(11Z)/24:0)
PG(14:0/16:1(9Z)) + CDP-DG(18:1(11Z)/24:1(11Z)) => Cytidine monophosphate + Hydrogen Ion + CL(14:0/16:1(9Z)/18:1(11Z)/24:1(11Z))
PG(14:0/16:1(9Z)) + CDP-DG(18:1(11Z)/24:1(9Z)) => Cytidine monophosphate + Hydrogen Ion + CL(14:0/16:1(9Z)/18:1(11Z)/24:1(9Z))
PG(14:0/16:1(9Z)) + CDP-DG(18:1(9Z)/18:1(11Z)) => Cytidine monophosphate + Hydrogen Ion + CL(14:0/16:1(9Z)/18:1(9Z)/18:1(11Z))
PG(14:0/16:1(9Z)) + CDP-DG(18:1(9Z)/18:1(9Z)) => Cytidine monophosphate + Hydrogen Ion + CL(14:0/16:1(9Z)/18:1(9Z)/18:1(9Z))
PG(14:0/16:1(9Z)) + CDP-DG(18:1(9Z)/20:0) => Cytidine monophosphate + Hydrogen Ion + CL(14:0/16:1(9Z)/18:1(9Z)/20:0)
PG(14:0/16:1(9Z)) + CDP-DG(18:1(9Z)/20:1(11Z)) => Cytidine monophosphate + Hydrogen Ion + CL(14:0/16:1(9Z)/18:1(9Z)/20:1(11Z))
PG(14:0/16:1(9Z)) + CDP-DG(18:1(9Z)/20:1(13Z)) => Cytidine monophosphate + Hydrogen Ion + CL(14:0/16:1(9Z)/18:1(9Z)/20:1(13Z))
PG(14:0/16:1(9Z)) + CDP-DG(18:1(9Z)/22:0) => Cytidine monophosphate + Hydrogen Ion + CL(14:0/16:1(9Z)/18:1(9Z)/22:0)
PG(14:0/16:1(9Z)) + CDP-DG(16:0/16:0) => Cytidine monophosphate + Hydrogen Ion + CL(14:0/16:1(9Z)/18:1(9Z)/22:1(11Z))
PG(14:0/16:1(9Z)) + CDP-DG(18:1(9Z)/22:1(9Z)) => Cytidine monophosphate + Hydrogen Ion + CL(14:0/16:1(9Z)/18:1(9Z)/22:1(9Z))
PG(14:0/16:1(9Z)) + CDP-DG(18:1(9Z)/24:0) => Cytidine monophosphate + Hydrogen Ion + CL(14:0/16:1(9Z)/18:1(9Z)/24:0)
PG(14:0/16:1(9Z)) + CDP-DG(18:1(9Z)/24:1(11Z)) => Cytidine monophosphate + Hydrogen Ion + CL(14:0/16:1(9Z)/18:1(9Z)/24:1(11Z))
PG(14:0/16:1(9Z)) + CDP-DG(18:1(9Z)/24:1(9Z)) => Cytidine monophosphate + Hydrogen Ion + CL(14:0/16:1(9Z)/18:1(9Z)/24:1(9Z))
PG(14:0/16:1(9Z)) + CDP-DG(20:0/20:0) => Cytidine monophosphate + Hydrogen Ion + CL(14:0/16:1(9Z)/20:0/20:0)
PG(14:0/16:1(9Z)) + CDP-DG(20:0/20:1(11Z)) => Cytidine monophosphate + Hydrogen Ion + CL(14:0/16:1(9Z)/20:0/20:1(11Z))
PG(14:0/16:1(9Z)) + CDP-DG(20:0/20:1(13Z)) => Cytidine monophosphate + Hydrogen Ion + CL(14:0/16:1(9Z)/20:0/20:1(13Z))
PG(14:0/16:1(9Z)) + CDP-DG(20:0/22:0) => Cytidine monophosphate + Hydrogen Ion + CL(14:0/16:1(9Z)/20:0/22:0)
PG(14:0/16:1(9Z)) + CDP-DG(16:0/16:0) => Cytidine monophosphate + Hydrogen Ion + CL(14:0/16:1(9Z)/20:0/22:1(11Z))
PG(14:0/16:1(9Z)) + CDP-DG(20:0/22:1(9Z)) => Cytidine monophosphate + Hydrogen Ion + CL(14:0/16:1(9Z)/20:0/22:1(9Z))
PG(14:0/16:1(9Z)) + CDP-DG(20:1(11Z)/20:1(11Z)) => Cytidine monophosphate + Hydrogen Ion + CL(14:0/16:1(9Z)/20:1(11Z)/20:1(11Z))
PG(14:0/16:1(9Z)) + CDP-DG(20:1(11Z)/20:1(13Z)) => Cytidine monophosphate + Hydrogen Ion + CL(14:0/16:1(9Z)/20:1(11Z)/20:1(13Z))
PG(14:0/16:1(9Z)) + CDP-DG(20:1(11Z)/22:0) => Cytidine monophosphate + Hydrogen Ion + CL(14:0/16:1(9Z)/20:1(11Z)/22:0)
PG(14:0/16:1(9Z)) + CDP-DG(16:0/16:0) => Cytidine monophosphate + Hydrogen Ion + CL(14:0/16:1(9Z)/20:1(11Z)/22:1(11Z))
PG(14:0/16:1(9Z)) + CDP-DG(20:1(11Z)/22:1(9Z)) => Cytidine monophosphate + Hydrogen Ion + CL(14:0/16:1(9Z)/20:1(11Z)/22:1(9Z))
PG(14:0/16:1(9Z)) + CDP-DG(20:1(13Z)/20:1(11Z)) => Cytidine monophosphate + Hydrogen Ion + CL(14:0/16:1(9Z)/20:1(13Z)/20:1(11Z))
PG(14:0/16:1(9Z)) + CDP-DG(20:1(13Z)/20:1(13Z)) => Cytidine monophosphate + Hydrogen Ion + CL(14:0/16:1(9Z)/20:1(13Z)/20:1(13Z))
PG(14:0/16:1(9Z)) + CDP-DG(20:1(13Z)/22:0) => Cytidine monophosphate + Hydrogen Ion + CL(14:0/16:1(9Z)/20:1(13Z)/22:0)
PG(14:0/16:1(9Z)) + CDP-DG(16:0/16:0) => Cytidine monophosphate + Hydrogen Ion + CL(14:0/16:1(9Z)/20:1(13Z)/22:1(11Z))
PG(14:0/16:1(9Z)) + CDP-DG(20:1(13Z)/22:1(9Z)) => Cytidine monophosphate + Hydrogen Ion + CL(14:0/16:1(9Z)/20:1(13Z)/22:1(9Z))
PG(14:0/18:0) + CDP-DG(14:0/18:0) => Cytidine monophosphate + Hydrogen Ion + CL(14:0/18:0/14:0/18:0)
PG(14:0/18:0) + CDP-DG(18:0/18:0) => Cytidine monophosphate + Hydrogen Ion + CL(14:0/18:0/18:0/18:0)
PG(14:0/18:0) + CDP-DG(18:0/18:1(11Z)) => Cytidine monophosphate + Hydrogen Ion + CL(14:0/18:0/18:0/18:1(11Z))
PG(14:0/18:0) + CDP-DG(18:0/18:1(9Z)) => Cytidine monophosphate + Hydrogen Ion + CL(14:0/18:0/18:0/18:1(9Z))
PG(14:0/18:0) + CDP-DG(18:0/20:0) => Cytidine monophosphate + Hydrogen Ion + CL(14:0/18:0/18:0/20:0)
PG(14:0/18:0) + CDP-DG(18:0/20:1(11Z)) => Cytidine monophosphate + Hydrogen Ion + CL(14:0/18:0/18:0/20:1(11Z))
PG(14:0/18:0) + CDP-DG(18:0/20:1(13Z)) => Cytidine monophosphate + Hydrogen Ion + CL(14:0/18:0/18:0/20:1(13Z))
PG(14:0/18:0) + CDP-DG(18:0/22:0) => Cytidine monophosphate + Hydrogen Ion + CL(14:0/18:0/18:0/22:0)
PG(14:0/18:0) + CDP-DG(16:0/16:0) => Cytidine monophosphate + Hydrogen Ion + CL(14:0/18:0/18:0/22:1(11Z))
PG(14:0/18:0) + CDP-DG(18:0/22:1(9Z)) => Cytidine monophosphate + Hydrogen Ion + CL(14:0/18:0/18:0/22:1(9Z))
PG(14:0/18:0) + CDP-DG(18:1(11Z)/18:1(11Z)) => Cytidine monophosphate + Hydrogen Ion + CL(14:0/18:0/18:1(11Z)/18:1(11Z))
PG(14:0/18:0) + CDP-DG(18:1(11Z)/18:1(9Z)) => Cytidine monophosphate + Hydrogen Ion + CL(14:0/18:0/18:1(11Z)/18:1(9Z))
PG(14:0/18:0) + CDP-DG(18:1(11Z)/20:0) => Cytidine monophosphate + Hydrogen Ion + CL(14:0/18:0/18:1(11Z)/20:0)
PG(14:0/18:0) + CDP-DG(18:1(11Z)/20:1(11Z)) => Cytidine monophosphate + Hydrogen Ion + CL(14:0/18:0/18:1(11Z)/20:1(11Z))
PG(14:0/18:0) + CDP-DG(18:1(11Z)/20:1(13Z)) => Cytidine monophosphate + Hydrogen Ion + CL(14:0/18:0/18:1(11Z)/20:1(13Z))
PG(14:0/18:0) + CDP-DG(18:1(11Z)/22:0) => Cytidine monophosphate + Hydrogen Ion + CL(14:0/18:0/18:1(11Z)/22:0)
PG(14:0/18:0) + CDP-DG(16:0/16:0) => Cytidine monophosphate + Hydrogen Ion + CL(14:0/18:0/18:1(11Z)/22:1(11Z))
PG(14:0/18:0) + CDP-DG(18:1(11Z)/22:1(9Z)) => Cytidine monophosphate + Hydrogen Ion + CL(14:0/18:0/18:1(11Z)/22:1(9Z))
PG(14:0/18:0) + CDP-DG(18:1(9Z)/18:1(11Z)) => Cytidine monophosphate + Hydrogen Ion + CL(14:0/18:0/18:1(9Z)/18:1(11Z))
PG(14:0/18:0) + CDP-DG(18:1(9Z)/18:1(9Z)) => Cytidine monophosphate + Hydrogen Ion + CL(14:0/18:0/18:1(9Z)/18:1(9Z))
PG(14:0/18:0) + CDP-DG(18:1(9Z)/20:0) => Cytidine monophosphate + Hydrogen Ion + CL(14:0/18:0/18:1(9Z)/20:0)
PG(14:0/18:0) + CDP-DG(18:1(9Z)/20:1(11Z)) => Cytidine monophosphate + Hydrogen Ion + CL(14:0/18:0/18:1(9Z)/20:1(11Z))
PG(14:0/18:0) + CDP-DG(18:1(9Z)/20:1(13Z)) => Cytidine monophosphate + Hydrogen Ion + CL(14:0/18:0/18:1(9Z)/20:1(13Z))
PG(14:0/18:0) + CDP-DG(18:1(9Z)/22:0) => Cytidine monophosphate + Hydrogen Ion + CL(14:0/18:0/18:1(9Z)/22:0)
PG(14:0/18:0) + CDP-DG(16:0/16:0) => Cytidine monophosphate + Hydrogen Ion + CL(14:0/18:0/18:1(9Z)/22:1(11Z))
PG(14:0/18:0) + CDP-DG(18:1(9Z)/22:1(9Z)) => Cytidine monophosphate + Hydrogen Ion + CL(14:0/18:0/18:1(9Z)/22:1(9Z))
PG(14:0/18:0) + CDP-DG(20:0/20:0) => Cytidine monophosphate + Hydrogen Ion + CL(14:0/18:0/20:0/20:0)
PG(14:0/18:0) + CDP-DG(20:0/20:1(11Z)) => Cytidine monophosphate + Hydrogen Ion + CL(14:0/18:0/20:0/20:1(11Z))
PG(14:0/18:0) + CDP-DG(20:0/20:1(13Z)) => Cytidine monophosphate + Hydrogen Ion + CL(14:0/18:0/20:0/20:1(13Z))
PG(14:0/18:0) + CDP-DG(20:1(11Z)/20:1(11Z)) => Cytidine monophosphate + Hydrogen Ion + CL(14:0/18:0/20:1(11Z)/20:1(11Z))
PG(14:0/18:0) + CDP-DG(20:1(11Z)/20:1(13Z)) => Cytidine monophosphate + Hydrogen Ion + CL(14:0/18:0/20:1(11Z)/20:1(13Z))
PG(14:0/18:0) + CDP-DG(20:1(13Z)/20:1(11Z)) => Cytidine monophosphate + Hydrogen Ion + CL(14:0/18:0/20:1(13Z)/20:1(11Z))
PG(14:0/18:0) + CDP-DG(20:1(13Z)/20:1(13Z)) => Cytidine monophosphate + Hydrogen Ion + CL(14:0/18:0/20:1(13Z)/20:1(13Z))
PG(14:0/18:1(11Z)) + CDP-DG(14:0/18:1(11Z)) => Cytidine monophosphate + Hydrogen Ion + CL(14:0/18:1(11Z)/14:0/18:1(11Z))
PG(14:0/18:1(11Z)) + CDP-DG(14:0/18:1(9Z)) => Cytidine monophosphate + Hydrogen Ion + CL(14:0/18:1(11Z)/14:0/18:1(9Z))
PG(14:0/18:1(11Z)) + CDP-DG(18:1(11Z)/18:1(11Z)) => Cytidine monophosphate + Hydrogen Ion + CL(14:0/18:1(11Z)/18:1(11Z)/18:1(11Z))
PG(14:0/18:1(11Z)) + CDP-DG(18:1(11Z)/18:1(9Z)) => Cytidine monophosphate + Hydrogen Ion + CL(14:0/18:1(11Z)/18:1(11Z)/18:1(9Z))
PG(14:0/18:1(11Z)) + CDP-DG(18:1(11Z)/20:0) => Cytidine monophosphate + Hydrogen Ion + CL(14:0/18:1(11Z)/18:1(11Z)/20:0)
PG(14:0/18:1(11Z)) + CDP-DG(18:1(11Z)/20:1(11Z)) => Cytidine monophosphate + Hydrogen Ion + CL(14:0/18:1(11Z)/18:1(11Z)/20:1(11Z))
PG(14:0/18:1(11Z)) + CDP-DG(18:1(11Z)/20:1(13Z)) => Cytidine monophosphate + Hydrogen Ion + CL(14:0/18:1(11Z)/18:1(11Z)/20:1(13Z))
PG(14:0/18:1(11Z)) + CDP-DG(18:1(11Z)/22:0) => Cytidine monophosphate + Hydrogen Ion + CL(14:0/18:1(11Z)/18:1(11Z)/22:0)
PG(14:0/18:1(11Z)) + CDP-DG(16:0/16:0) => Cytidine monophosphate + Hydrogen Ion + CL(14:0/18:1(11Z)/18:1(11Z)/22:1(11Z))
PG(14:0/18:1(11Z)) + CDP-DG(18:1(11Z)/22:1(9Z)) => Cytidine monophosphate + Hydrogen Ion + CL(14:0/18:1(11Z)/18:1(11Z)/22:1(9Z))
PG(14:0/18:1(11Z)) + CDP-DG(18:1(9Z)/18:1(11Z)) => Cytidine monophosphate + Hydrogen Ion + CL(14:0/18:1(11Z)/18:1(9Z)/18:1(11Z))
PG(14:0/18:1(11Z)) + CDP-DG(18:1(9Z)/18:1(9Z)) => Cytidine monophosphate + Hydrogen Ion + CL(14:0/18:1(11Z)/18:1(9Z)/18:1(9Z))
PG(14:0/18:1(11Z)) + CDP-DG(18:1(9Z)/20:0) => Cytidine monophosphate + Hydrogen Ion + CL(14:0/18:1(11Z)/18:1(9Z)/20:0)
PG(14:0/18:1(11Z)) + CDP-DG(18:1(9Z)/20:1(11Z)) => Cytidine monophosphate + Hydrogen Ion + CL(14:0/18:1(11Z)/18:1(9Z)/20:1(11Z))
PG(14:0/18:1(11Z)) + CDP-DG(18:1(9Z)/20:1(13Z)) => Cytidine monophosphate + Hydrogen Ion + CL(14:0/18:1(11Z)/18:1(9Z)/20:1(13Z))
PG(14:0/18:1(11Z)) + CDP-DG(18:1(9Z)/22:0) => Cytidine monophosphate + Hydrogen Ion + CL(14:0/18:1(11Z)/18:1(9Z)/22:0)
PG(14:0/18:1(11Z)) + CDP-DG(16:0/16:0) => Cytidine monophosphate + Hydrogen Ion + CL(14:0/18:1(11Z)/18:1(9Z)/22:1(11Z))
PG(14:0/18:1(11Z)) + CDP-DG(18:1(9Z)/22:1(9Z)) => Cytidine monophosphate + Hydrogen Ion + CL(14:0/18:1(11Z)/18:1(9Z)/22:1(9Z))
PG(14:0/18:1(11Z)) + CDP-DG(20:0/20:0) => Cytidine monophosphate + Hydrogen Ion + CL(14:0/18:1(11Z)/20:0/20:0)
PG(14:0/18:1(11Z)) + CDP-DG(20:0/20:1(11Z)) => Cytidine monophosphate + Hydrogen Ion + CL(14:0/18:1(11Z)/20:0/20:1(11Z))
PG(14:0/18:1(11Z)) + CDP-DG(20:0/20:1(13Z)) => Cytidine monophosphate + Hydrogen Ion + CL(14:0/18:1(11Z)/20:0/20:1(13Z))
PG(14:0/18:1(11Z)) + CDP-DG(20:1(11Z)/20:1(11Z)) => Cytidine monophosphate + Hydrogen Ion + CL(14:0/18:1(11Z)/20:1(11Z)/20:1(11Z))
PG(14:0/18:1(11Z)) + CDP-DG(20:1(11Z)/20:1(13Z)) => Cytidine monophosphate + Hydrogen Ion + CL(14:0/18:1(11Z)/20:1(11Z)/20:1(13Z))
PG(14:0/18:1(11Z)) + CDP-DG(20:1(13Z)/20:1(11Z)) => Cytidine monophosphate + Hydrogen Ion + CL(14:0/18:1(11Z)/20:1(13Z)/20:1(11Z))
PG(14:0/18:1(11Z)) + CDP-DG(20:1(13Z)/20:1(13Z)) => Cytidine monophosphate + Hydrogen Ion + CL(14:0/18:1(11Z)/20:1(13Z)/20:1(13Z))
PG(14:0/18:1(9Z)) + CDP-DG(14:0/18:1(11Z)) => Cytidine monophosphate + Hydrogen Ion + CL(14:0/18:1(9Z)/14:0/18:1(11Z))
PG(14:0/18:1(9Z)) + CDP-DG(14:0/18:1(9Z)) => Cytidine monophosphate + Hydrogen Ion + CL(14:0/18:1(9Z)/14:0/18:1(9Z))
PG(14:0/18:1(9Z)) + CDP-DG(18:1(11Z)/18:1(11Z)) => Cytidine monophosphate + Hydrogen Ion + CL(14:0/18:1(9Z)/18:1(11Z)/18:1(11Z))
PG(14:0/18:1(9Z)) + CDP-DG(18:1(11Z)/18:1(9Z)) => Cytidine monophosphate + Hydrogen Ion + CL(14:0/18:1(9Z)/18:1(11Z)/18:1(9Z))
PG(14:0/18:1(9Z)) + CDP-DG(18:1(11Z)/20:0) => Cytidine monophosphate + Hydrogen Ion + CL(14:0/18:1(9Z)/18:1(11Z)/20:0)
PG(14:0/18:1(9Z)) + CDP-DG(18:1(11Z)/20:1(11Z)) => Cytidine monophosphate + Hydrogen Ion + CL(14:0/18:1(9Z)/18:1(11Z)/20:1(11Z))
PG(14:0/18:1(9Z)) + CDP-DG(18:1(11Z)/20:1(13Z)) => Cytidine monophosphate + Hydrogen Ion + CL(14:0/18:1(9Z)/18:1(11Z)/20:1(13Z))
PG(14:0/18:1(9Z)) + CDP-DG(18:1(11Z)/22:0) => Cytidine monophosphate + Hydrogen Ion + CL(14:0/18:1(9Z)/18:1(11Z)/22:0)
PG(14:0/18:1(9Z)) + CDP-DG(16:0/16:0) => Cytidine monophosphate + Hydrogen Ion + CL(14:0/18:1(9Z)/18:1(11Z)/22:1(11Z))
PG(14:0/18:1(9Z)) + CDP-DG(18:1(11Z)/22:1(9Z)) => Cytidine monophosphate + Hydrogen Ion + CL(14:0/18:1(9Z)/18:1(11Z)/22:1(9Z))